One subsystem of EMBL GEMs Escherichia coli O83 H1 str NRG 857C, a genome-scale metabolic model of Escherichia coli O83 H1 str NRG 857C: 273 reactions and 19 genes (part 2 of 2).
The model file names no subsystems; reactions are grouped by the subsystem or pathway that their identifiers have in BiGG, VMH, KEGG or MetaCyc, so a group may be only a fragment of its pathway.

137. Glyceraldehyde transport via diffusion (extracellular to periplasm)
   D-Glyceraldehyde [extracellular space] <-> D-Glyceraldehyde [periplasm]
   Genes: YP_006118626.1 or YP_006119210.1 or YP_006119489.1 or YP_006119745.1 or YP_006120286.1 or YP_006120318.1 or YP_006120598.1

138. Glycine betaine transport via diffusion (extracellular to periplasm)
   Glycine betaine [extracellular space] <-> Glycine betaine [periplasm]
   Genes: YP_006118626.1 or YP_006119210.1 or YP_006119489.1 or YP_006119745.1 or YP_006120286.1 or YP_006120318.1 or YP_006120598.1

139. Glycerol-2-phosphate transport via diffusion (extracellular to periplasm)
   Glycerol 2-phosphate [extracellular space] <-> Glycerol 2-phosphate [periplasm]
   Genes: YP_006118626.1 or YP_006119210.1 or YP_006119489.1 or YP_006119745.1 or YP_006120286.1 or YP_006120318.1 or YP_006120598.1

140. Glycerol-3-phosphate transport via diffusion (extracellular to periplasm)
   Glycerol 3-phosphate [extracellular space] <-> Glycerol 3-phosphate [periplasm]
   Genes: YP_006118626.1 or YP_006119210.1 or YP_006119489.1 or YP_006119745.1 or YP_006120286.1 or YP_006120318.1 or YP_006120598.1

141. D-glycerate transport via diffusion (extracellular to periplasm)
   (R)-Glycerate [extracellular space] <-> (R)-Glycerate [periplasm]
   Genes: YP_006118626.1 or YP_006119210.1 or YP_006119489.1 or YP_006119745.1 or YP_006120286.1 or YP_006120318.1 or YP_006120598.1

142. Glycolate transport via diffusion (extracellular to periplasm)
   Glycolate [extracellular space] <-> Glycolate [periplasm]
   Genes: YP_006118626.1 or YP_006119210.1 or YP_006119489.1 or YP_006119745.1 or YP_006120286.1 or YP_006120318.1 or YP_006120598.1

143. Glycerol transport via diffusion (extracellular to periplasm)
   Glycerol [extracellular space] <-> Glycerol [periplasm]
   Genes: YP_006118626.1 or YP_006119210.1 or YP_006119489.1 or YP_006119745.1 or YP_006120286.1 or YP_006120318.1 or YP_006120598.1 or YP_006121107.1 or YP_006121879.1

144. Glycine transport via diffusion (extracellular to periplasm)
   Glycine [extracellular space] <-> Glycine [periplasm]
   Genes: YP_006118626.1 or YP_006119210.1 or YP_006119489.1 or YP_006119745.1 or YP_006120286.1 or YP_006120318.1 or YP_006120598.1

145. GMP transport via diffusion (extracellular to periplasm)
   GMP [extracellular space] <-> GMP [periplasm]
   Genes: YP_006118626.1 or YP_006119210.1 or YP_006119489.1 or YP_006119745.1 or YP_006120286.1 or YP_006120318.1 or YP_006120598.1

146. Guanosine transport via diffusion (extracellular to periplasm)
   Guanosine [extracellular space] <-> Guanosine [periplasm]
   Genes: YP_006118626.1 or YP_006119210.1 or YP_006119489.1 or YP_006119745.1 or YP_006120286.1 or YP_006120318.1 or YP_006120598.1

147. Glutathione transport via diffusion (extracellular to periplasm)
   Reduced glutathione [extracellular space] <-> Reduced glutathione [periplasm]
   Genes: YP_006118626.1 or YP_006119210.1 or YP_006119489.1 or YP_006119745.1 or YP_006120286.1 or YP_006120318.1 or YP_006120598.1

148. GTP transport via diffusion (extracellular to periplasm)
   GTP [extracellular space] <-> GTP [periplasm]
   Genes: YP_006118626.1 or YP_006119210.1 or YP_006119489.1 or YP_006119745.1 or YP_006120286.1 or YP_006120318.1 or YP_006120598.1

149. Hydrogen peroxide transport via diffusion (external)
   Hydrogen peroxide [extracellular space] <-> Hydrogen peroxide [periplasm]
   Genes: YP_006118626.1 or YP_006119210.1 or YP_006119489.1 or YP_006119745.1 or YP_006120286.1 or YP_006120318.1 or YP_006120598.1

150. H2O transport via diffusion (extracellular to periplasm)
   H2O [extracellular space] <-> H2O [periplasm]
   Genes: YP_006118626.1 or YP_006119026.1 or YP_006119210.1 or YP_006119231.1 or YP_006119489.1 or YP_006119716.1 or YP_006119745.1 or YP_006120286.1 or YP_006120318.1 or YP_006120525.1 or YP_006120598.1 or YP_006121107.1 or YP_006121879.1 (can also be spontaneous)

151. H2s transport via diffusion (extracellular to periplasm)
   Hydrogen sulfide [extracellular space] <-> Hydrogen sulfide [periplasm]
   Genes: YP_006118626.1 or YP_006119210.1 or YP_006119489.1 or YP_006119745.1 or YP_006120286.1 or YP_006120318.1 or YP_006120598.1

152. Hydrogen transport via diffusion (extracellular to periplasm)
   H2 [extracellular space] <-> H2 [periplasm]
   Genes: YP_006118626.1 or YP_006119210.1 or YP_006119489.1 or YP_006119745.1 or YP_006120286.1 or YP_006120318.1 or YP_006120598.1 or YP_006121107.1 or YP_006121879.1

153. 3-hydroxycinnamic acid transport via diffusion (extracellular to periplasm)
   3-hydroxycinnamic acid [extracellular space] <-> 3-hydroxycinnamic acid [periplasm]
   Genes: YP_006118626.1 or YP_006119210.1 or YP_006119489.1 or YP_006119745.1 or YP_006120286.1 or YP_006120318.1 or YP_006120598.1

154. Mercury (Hg+2) transport via diffusion (extracellular to periplasm)
   Hg2+ [extracellular space] <-> Hg2+ [periplasm]
   Genes: YP_006118626.1 or YP_006119210.1 or YP_006119489.1 or YP_006119745.1 or YP_006120286.1 or YP_006120318.1 or YP_006120598.1

155. L-histidine transport via diffusion (extracellular to periplasm)
   L-Histidine [extracellular space] <-> L-Histidine [periplasm]
   Genes: YP_006118626.1 or YP_006119210.1 or YP_006119489.1 or YP_006119745.1 or YP_006120286.1 or YP_006120318.1 or YP_006120598.1

156. L-homoserine transport via diffusion (extracellular to periplasm)
   L-Homoserine [extracellular space] <-> L-Homoserine [periplasm]
   Genes: YP_006118626.1 or YP_006119210.1 or YP_006119489.1 or YP_006119745.1 or YP_006120286.1 or YP_006120318.1 or YP_006120598.1

157. 3-(3-hydroxyphenyl)propionate transport via diffusion (extracellular to periplasm)
   3-(3-hydroxy-phenyl)propionate [extracellular space] <-> 3-(3-hydroxy-phenyl)propionate [periplasm]
   Genes: YP_006118626.1 or YP_006119210.1 or YP_006119489.1 or YP_006119745.1 or YP_006120286.1 or YP_006120318.1 or YP_006120598.1

158. Proton transport via diffusion (extracellular to periplasm)
   H+ [extracellular space] <-> H+ [periplasm]
   Genes: YP_006118626.1 or YP_006119210.1 or YP_006119489.1 or YP_006119745.1 or YP_006120286.1 or YP_006120318.1 or YP_006120598.1 or YP_006121107.1 or YP_006121879.1

159. Hexanoate transport via diffusion (extracellular to periplasm)
   Hexanoate (n-C6:0) [extracellular space] <-> Hexanoate (n-C6:0) [periplasm]
   Genes: YP_006118626.1 or YP_006119210.1 or YP_006119489.1 or YP_006119745.1 or YP_006120286.1 or YP_006120318.1 or YP_006120598.1

160. Hypoxanthine transport via diffusion (extracellular to periplasm)
   Hypoxanthine [extracellular space] <-> Hypoxanthine [periplasm]
   Genes: YP_006118626.1 or YP_006119210.1 or YP_006119489.1 or YP_006119745.1 or YP_006120286.1 or YP_006120318.1 or YP_006120598.1 or YP_006121107.1 or YP_006121879.1

161. Citrate transport via diffusion extracellular to periplasm
   Isocitrate [extracellular space] <-> Isocitrate [periplasm]
   Genes: YP_006118626.1 or YP_006118733.1 or YP_006119489.1 or YP_006119552.1 or YP_006119745.1 or YP_006120286.1 or YP_006120598.1

162. L-idonate transport via diffusion (extracellular to periplasm)
   L-Idonate [extracellular space] <-> L-Idonate [periplasm]
   Genes: YP_006118626.1 or YP_006119210.1 or YP_006119489.1 or YP_006119745.1 or YP_006120286.1 or YP_006120318.1 or YP_006120598.1

163. L-isoleucine transport via diffusion (extracellular to periplasm)
   L-Isoleucine [extracellular space] <-> L-Isoleucine [periplasm]
   Genes: YP_006118626.1 or YP_006119210.1 or YP_006119489.1 or YP_006119745.1 or YP_006120286.1 or YP_006120318.1 or YP_006120598.1 or YP_006121107.1 or YP_006121879.1

164. IMP transport via diffusion (extracellular to periplasm)
   IMP [extracellular space] <-> IMP [periplasm]
   Genes: YP_006118626.1 or YP_006119210.1 or YP_006119489.1 or YP_006119745.1 or YP_006120286.1 or YP_006120318.1 or YP_006120598.1

165. Indole transport via diffusion (extracellular to periplasm)
   Indole [extracellular space] <-> Indole [periplasm]
   Genes: YP_006118626.1 or YP_006119210.1 or YP_006119489.1 or YP_006119745.1 or YP_006120286.1 or YP_006120318.1 or YP_006120598.1

166. Inositol transport via diffusion (extracellular to periplasm)
   Myo-Inositol [extracellular space] <-> Myo-Inositol [periplasm]
   Genes: YP_006118626.1 or YP_006119210.1 or YP_006119489.1 or YP_006119745.1 or YP_006120286.1 or YP_006120318.1 or YP_006120598.1

167. Isethionate transport via diffusion (extracellular to periplasm)
   Isethionic acid [extracellular space] <-> Isethionic acid [periplasm]
   Genes: YP_006118626.1 or YP_006119210.1 or YP_006119489.1 or YP_006119745.1 or YP_006120286.1 or YP_006120318.1 or YP_006120598.1 or YP_006121107.1 or YP_006121879.1

168. Potassium transport via diffusion (extracellular to periplasm)
   Potassium [extracellular space] <-> Potassium [periplasm]
   Genes: YP_006118626.1 or YP_006119210.1 or YP_006119489.1 or YP_006119745.1 or YP_006120286.1 or YP_006120318.1 or YP_006120598.1 or YP_006121107.1 or YP_006121879.1

169. L-alanyl-D-glutamate transport via diffusion (extracellular to periplasm)
   L-alanine-D-glutamate [extracellular space] <-> L-alanine-D-glutamate [periplasm]
   Genes: YP_006118626.1 or YP_006119210.1 or YP_006119489.1 or YP_006119745.1 or YP_006120286.1 or YP_006120598.1

170. L-alanyl-L-glutamate transport via diffusion (extracellular to periplasm)
   L-alanine-L-glutamate [extracellular space] <-> L-alanine-L-glutamate [periplasm]
   Genes: YP_006118626.1 or YP_006119210.1 or YP_006119489.1 or YP_006119745.1 or YP_006120286.1 or YP_006120598.1

171. Lactose transport via diffusion (extracellular to periplasm)
   Lactose [extracellular space] <-> Lactose [periplasm]
   Genes: YP_006118626.1 or YP_006119210.1 or YP_006119489.1 or YP_006119745.1 or YP_006120286.1 or YP_006120318.1 or YP_006120598.1

172. L-leucine transport via diffusion (extracellular to periplasm)
   L-Leucine [extracellular space] <-> L-Leucine [periplasm]
   Genes: YP_006118626.1 or YP_006119210.1 or YP_006119489.1 or YP_006119745.1 or YP_006120286.1 or YP_006120318.1 or YP_006120598.1 or YP_006121107.1 or YP_006121879.1

173. Lipoate transport via diffusion (extracellular to periplasm)
   Lipoate [extracellular space] <-> Lipoate [periplasm]
   Genes: YP_006118626.1 or YP_006119210.1 or YP_006119489.1 or YP_006119745.1 or YP_006120286.1 or YP_006120598.1

174. L-lactate transport via diffusion (extracellular to periplasm)
   L-Lactate [extracellular space] <-> L-Lactate [periplasm]
   Genes: YP_006118626.1 or YP_006119210.1 or YP_006119489.1 or YP_006119745.1 or YP_006120286.1 or YP_006120318.1 or YP_006120598.1

175. L-lysine transport via diffusion (extracellular to periplasm)
   L-Lysine [extracellular space] <-> L-Lysine [periplasm]
   Genes: YP_006118626.1 or YP_006119210.1 or YP_006119489.1 or YP_006119745.1 or YP_006120286.1 or YP_006120318.1 or YP_006120598.1 or YP_006121107.1 or YP_006121879.1

176. L-Lyxose transport via diffusion (extracellular to periplasm)
   L-Lyxose [extracellular space] <-> L-Lyxose [periplasm]
   Genes: YP_006118626.1 or YP_006119210.1 or YP_006119489.1 or YP_006119745.1 or YP_006120286.1 or YP_006120318.1 or YP_006120598.1

177. D-Malate transport via diffusion (extracellular to periplasm)
   D-Malate [extracellular space] <-> D-Malate [periplasm]
   Genes: YP_006118626.1 or YP_006119210.1 or YP_006119489.1 or YP_006119745.1 or YP_006120286.1 or YP_006120318.1 or YP_006120598.1

178. Malate transport via diffusion (extracellular to periplasm)
   L-Malate [extracellular space] <-> L-Malate [periplasm]
   Genes: YP_006118626.1 or YP_006119210.1 or YP_006119489.1 or YP_006119745.1 or YP_006120286.1 or YP_006120318.1 or YP_006120598.1

179. Mannose 6-phosphate transport via diffusion (extracellular to periplasm)
   D-Mannose 6-phosphate [extracellular space] <-> D-Mannose 6-phosphate [periplasm]
   Genes: YP_006118626.1 or YP_006119210.1 or YP_006119489.1 or YP_006119745.1 or YP_006120286.1 or YP_006120318.1 or YP_006120598.1

180. 2-O-alpha-mannosyl-D-glycerate transport via diffusion (extracellular to periplasm)
   2(alpha-D-Mannosyl)-D-glycerate [extracellular space] <-> 2(alpha-D-Mannosyl)-D-glycerate [periplasm]
   Genes: YP_006118626.1 or YP_006119210.1 or YP_006119489.1 or YP_006119745.1 or YP_006120286.1 or YP_006120318.1 or YP_006120598.1

181. D-mannose transport via diffusion (extracellular to periplasm)
   D-Mannose [extracellular space] <-> D-Mannose [periplasm]
   Genes: YP_006118626.1 or YP_006119210.1 or YP_006119489.1 or YP_006119745.1 or YP_006120286.1 or YP_006120318.1 or YP_006120598.1

182. Melibiose transport via diffusion (extracellular to periplasm)
   Melibiose [extracellular space] <-> Melibiose [periplasm]
   Genes: YP_006118626.1 or YP_006119210.1 or YP_006119489.1 or YP_006119745.1 or YP_006120286.1 or YP_006120318.1 or YP_006120598.1

183. Methanol transport via diffusion (extracellular to periplasm)
   Methanol [extracellular space] <-> Methanol [periplasm]
   Genes: YP_006118626.1 or YP_006119210.1 or YP_006119489.1 or YP_006119745.1 or YP_006120286.1 or YP_006120598.1 or YP_006121107.1 or YP_006121879.1

184. L-methionine S-oxide diffusion (extracellular)
   L-Methionine Sulfoxide [extracellular space] <-> L-Methionine Sulfoxide [periplasm]
   Genes: YP_006118626.1 or YP_006119210.1 or YP_006119489.1 or YP_006119745.1 or YP_006120286.1 or YP_006120318.1 or YP_006120598.1

185. L-methionine R-oxide diffusion (extracellular)
   L-methionine-R-sulfoxide [extracellular space] <-> L-methionine-R-sulfoxide [periplasm]
   Genes: YP_006118626.1 or YP_006119210.1 or YP_006119489.1 or YP_006119745.1 or YP_006120286.1 or YP_006120318.1 or YP_006120598.1

186. L-methionine transport via diffusion (extracellular to periplasm)
   L-Methionine [extracellular space] <-> L-Methionine [periplasm]
   Genes: YP_006118626.1 or YP_006119210.1 or YP_006119489.1 or YP_006119745.1 or YP_006120286.1 or YP_006120318.1 or YP_006120598.1

187. Magnesium (Mg+2) transport via diffusion (extracellular to periplasm)
   Magnesium [extracellular space] <-> Magnesium [periplasm]
   Genes: YP_006118626.1 or YP_006119210.1 or YP_006119489.1 or YP_006119745.1 or YP_006120286.1 or YP_006120318.1 or YP_006120598.1 or YP_006121107.1 or YP_006121879.1

188. Minocycline transport via diffusion (extracellular to periplasm)
   Minocycline [extracellular space] <-> Minocycline [periplasm]
   Genes: YP_006118626.1 or YP_006119210.1 or YP_006119489.1 or YP_006119745.1 or YP_006120286.1 or YP_006120598.1

189. Mannitol transport via diffusion (extracellular to periplasm)
   D-Mannitol [extracellular space] <-> D-Mannitol [periplasm]
   Genes: YP_006118626.1 or YP_006119210.1 or YP_006119489.1 or YP_006119745.1 or YP_006120286.1 or YP_006120318.1 or YP_006120598.1

190. Manganese (Mn+2) transport via diffusion (extracellular to periplasm)
   Mn2+ [extracellular space] <-> Mn2+ [periplasm]
   Genes: YP_006118626.1 or YP_006119210.1 or YP_006119489.1 or YP_006119745.1 or YP_006120286.1 or YP_006120318.1 or YP_006120598.1 or YP_006121107.1 or YP_006121879.1

191. Molybdate transport via diffusion (extracellular to periplasm)
   Molybdate [extracellular space] <-> Molybdate [periplasm]
   Genes: YP_006118626.1 or YP_006119210.1 or YP_006119489.1 or YP_006119745.1 or YP_006120286.1 or YP_006120318.1 or YP_006120598.1 or YP_006121107.1 or YP_006121879.1

192. Methanesulfonate transport via diffusion (extracellular to periplasm)
   Methanesulfonate [extracellular space] <-> Methanesulfonate [periplasm]
   Genes: YP_006118626.1 or YP_006119210.1 or YP_006119489.1 or YP_006119745.1 or YP_006120286.1 or YP_006120318.1 or YP_006120598.1 or YP_006121107.1 or YP_006121879.1

193. Nitrious oxide transport via diffusion (extracellular to periplasm)
   Nitrous oxide [extracellular space] <-> Nitrous oxide [periplasm]
   Genes: YP_006118626.1 or YP_006119210.1 or YP_006119489.1 or YP_006119745.1 or YP_006120286.1 or YP_006120318.1 or YP_006120598.1

194. Nicotinic acid transport via diffusion (extracellular to periplasm)
   Nicotinate [extracellular space] <-> Nicotinate [periplasm]
   Genes: YP_006118626.1 or YP_006119210.1 or YP_006119489.1 or YP_006119745.1 or YP_006120286.1 or YP_006120318.1 or YP_006120598.1

195. Sodium transport via diffusion (extracellular to periplasm)
   Sodium [extracellular space] <-> Sodium [periplasm]
   Genes: YP_006118626.1 or YP_006119210.1 or YP_006119489.1 or YP_006119745.1 or YP_006120286.1 or YP_006120318.1 or YP_006120598.1 or YP_006121107.1 or YP_006121879.1

196. Ammonia transport via diffusion (extracellular to periplasm)
   Ammonium [extracellular space] <-> Ammonium [periplasm]
   Genes: YP_006118626.1 or YP_006119210.1 or YP_006119489.1 or YP_006119745.1 or YP_006120286.1 or YP_006120318.1 or YP_006120598.1 or YP_006121107.1 or YP_006121879.1 (can also be spontaneous)

197. Nickel transport via diffusion (extracellular to periplasm)
   Nickel [extracellular space] <-> Nickel [periplasm]
   Genes: YP_006118626.1 or YP_006119210.1 or YP_006119489.1 or YP_006119745.1 or YP_006120286.1 or YP_006120318.1 or YP_006120598.1 or YP_006121107.1 or YP_006121879.1

198. NMN transport via diffusion (extracellular to periplasm)
   NMN [extracellular space] <-> NMN [periplasm]
   Genes: YP_006118626.1 or YP_006119210.1 or YP_006119489.1 or YP_006119745.1 or YP_006120286.1 or YP_006120318.1 or YP_006120598.1

199. Nitrite transport via diffusion (extracellular to periplasm)
   Nitrite [extracellular space] <-> Nitrite [periplasm]
   Genes: YP_006118626.1 or YP_006119210.1 or YP_006119489.1 or YP_006119745.1 or YP_006120286.1 or YP_006120318.1 or YP_006120598.1 or YP_006121107.1 or YP_006121879.1

200. Nitrate transport via diffusion (extracellular to periplasm)
   Nitrate [extracellular space] <-> Nitrate [periplasm]
   Genes: YP_006118626.1 or YP_006119210.1 or YP_006119489.1 or YP_006119745.1 or YP_006120286.1 or YP_006120318.1 or YP_006120598.1 or YP_006121107.1 or YP_006121879.1

201. Nitric oxide transport via diffusion (extracellular to periplasm)
   Nitric oxide [extracellular space] <-> Nitric oxide [periplasm]
   Genes: YP_006118626.1 or YP_006119210.1 or YP_006119489.1 or YP_006119745.1 or YP_006120286.1 or YP_006120318.1 or YP_006120598.1

202. Oxygen transport via diffusion (extracellular to periplasm)
   O2 [extracellular space] <-> O2 [periplasm]
   Genes: YP_006118626.1 or YP_006119210.1 or YP_006119489.1 or YP_006119745.1 or YP_006120286.1 or YP_006120318.1 or YP_006120598.1

203. Oxaloacetate transport via diffusion extracellular to periplasm, EC 5.3.2.2
   Oxaloacetate [extracellular space] <-> Oxaloacetate [periplasm]
   Genes: YP_006118626.1 or YP_006118733.1 or YP_006119489.1 or YP_006119552.1 or YP_006119745.1 or YP_006120286.1 or YP_006120598.1

204. Octanoate transport via diffusion (extracellular to periplasm)
   Octanoate (n-C8:0) [extracellular space] <-> Octanoate (n-C8:0) [periplasm]
   Genes: YP_006118626.1 or YP_006119210.1 or YP_006119489.1 or YP_006119745.1 or YP_006120286.1 or YP_006120318.1 or YP_006120598.1

205. Ornithine transport via diffusion (extracellular to periplasm)
   Ornithine [extracellular space] <-> Ornithine [periplasm]
   Genes: YP_006118626.1 or YP_006119210.1 or YP_006119489.1 or YP_006119745.1 or YP_006120286.1 or YP_006120318.1 or YP_006120598.1

206. Orotate transport via diffusion (extracellular to periplasm)
   Orotate [extracellular space] <-> Orotate [periplasm]
   Genes: YP_006118626.1 or YP_006119210.1 or YP_006119489.1 or YP_006119745.1 or YP_006120286.1 or YP_006120318.1 or YP_006120598.1

207. Phenethylacetaldehyde transport via diffusion (extracellular to periplasm)
   Phenylacetaldehyde [extracellular space] <-> Phenylacetaldehyde [periplasm]
   Genes: YP_006118626.1 or YP_006119210.1 or YP_006119489.1 or YP_006119745.1 or YP_006120286.1 or YP_006120318.1 or YP_006120598.1

208. Phenethylamine transport via diffusion (extracellular to periplasm)
   Phenethylamine [extracellular space] <-> Phenethylamine [periplasm]
   Genes: YP_006118626.1 or YP_006119210.1 or YP_006119489.1 or YP_006119745.1 or YP_006120286.1 or YP_006120318.1 or YP_006120598.1

209. L-phenylalanine transport via diffusion (extracellular to periplasm)
   L-Phenylalanine [extracellular space] <-> L-Phenylalanine [periplasm]
   Genes: YP_006118626.1 or YP_006119210.1 or YP_006119489.1 or YP_006119745.1 or YP_006120286.1 or YP_006120318.1 or YP_006120598.1

210. Phosphate transport via diffusion (extracellular to periplasm)
   Phosphate [extracellular space] <-> Phosphate [periplasm]
   Genes: YP_006118626.1 or YP_006119210.1 or YP_006119489.1 or YP_006119745.1 or YP_006120286.1 or YP_006120318.1 or YP_006120598.1 or YP_006121107.1 or YP_006121879.1

211. Pantothenate transport via diffusion (extracellular to periplasm)
   (R)-Pantothenate [extracellular space] <-> (R)-Pantothenate [periplasm]
   Genes: YP_006118626.1 or YP_006119210.1 or YP_006119489.1 or YP_006119745.1 or YP_006120286.1 or YP_006120318.1 or YP_006120598.1

212. Propanal transport via diffusion (extracellular to periplasm)
   Propanal [extracellular space] <-> Propanal [periplasm]
   Genes: YP_006118626.1 or YP_006119210.1 or YP_006119489.1 or YP_006119745.1 or YP_006120286.1 or YP_006120318.1 or YP_006120598.1

213. Propionate transport via diffusion
   Propionate (n-C3:0) [extracellular space] <-> Propionate (n-C3:0) [periplasm]
   Genes: YP_006118626.1 or YP_006119210.1 or YP_006119489.1 or YP_006119745.1 or YP_006120286.1 or YP_006120318.1 or YP_006120598.1 or YP_006121107.1 or YP_006121879.1

214. 3-phenylpropionate transport via diffusion (extracellular to periplasm)
   Phenylpropanoate [extracellular space] <-> Phenylpropanoate [periplasm]
   Genes: YP_006118626.1 or YP_006119210.1 or YP_006119489.1 or YP_006119745.1 or YP_006120286.1 or YP_006120318.1 or YP_006120598.1

215. Phosphonate transport via diffusion (extracellular to periplasm)
   Phosphonate [extracellular space] <-> Phosphonate [periplasm]
   Genes: YP_006118626.1 or YP_006119210.1 or YP_006119489.1 or YP_006119745.1 or YP_006120286.1 or YP_006120318.1 or YP_006120598.1

216. L-Prolinylglycine transport via diffusion (extracellular to periplasm)
   L-Prolinylglycine [extracellular space] <-> L-Prolinylglycine [periplasm]
   Genes: YP_006118626.1 or YP_006119210.1 or YP_006119489.1 or YP_006119745.1 or YP_006120286.1 or YP_006120318.1 or YP_006120598.1

217. L-proline transport via diffusion (extracellular to periplasm)
   L-Proline [extracellular space] <-> L-Proline [periplasm]
   Genes: YP_006118626.1 or YP_006119210.1 or YP_006119489.1 or YP_006119745.1 or YP_006120286.1 or YP_006120318.1 or YP_006120598.1

218. Phospho-L-serine transport via diffusion (extracellular to periplasm)
   O-Phospho-L-serine [extracellular space] <-> O-Phospho-L-serine [periplasm]
   Genes: YP_006118626.1 or YP_006119210.1 or YP_006119489.1 or YP_006119745.1 or YP_006120286.1 or YP_006120318.1 or YP_006120598.1

219. Putrescine transport via diffusion (extracellular to periplasm)
   Putrescine [extracellular space] <-> Putrescine [periplasm]
   Genes: YP_006118626.1 or YP_006119210.1 or YP_006119489.1 or YP_006119745.1 or YP_006120286.1 or YP_006120318.1 or YP_006120598.1

220. Pyridoxamine transport via diffusion (extracellular)
   Pyridoxamine [extracellular space] <-> Pyridoxamine [periplasm]
   Genes: YP_006118626.1 or YP_006119210.1 or YP_006119489.1 or YP_006119745.1 or YP_006120286.1 or YP_006120598.1

221. Pyridoxine transport via diffusion (extracellular)
   Pyridoxine [extracellular space] <-> Pyridoxine [periplasm]
   Genes: YP_006118626.1 or YP_006119210.1 or YP_006119489.1 or YP_006119745.1 or YP_006120286.1 or YP_006120598.1

222. Pyridoxal transport via diffusion (extracellular)
   Pyridoxal [extracellular space] <-> Pyridoxal [periplasm]
   Genes: YP_006118626.1 or YP_006119210.1 or YP_006119489.1 or YP_006119745.1 or YP_006120286.1 or YP_006120598.1

223. Pyruvate transport via diffusion (extracellular to periplasm)
   Pyruvate [extracellular space] <-> Pyruvate [periplasm]
   Genes: YP_006118626.1 or YP_006119210.1 or YP_006119489.1 or YP_006119745.1 or YP_006120286.1 or YP_006120318.1 or YP_006120598.1 or YP_006121107.1 or YP_006121879.1

224. Quinate transport via diffusion (extracellular to periplasm)
   Quinate [extracellular space] <-> Quinate [periplasm]
   Genes: YP_006118626.1 or YP_006119210.1 or YP_006119489.1 or YP_006119745.1 or YP_006120286.1 or YP_006120598.1

225. Ribose 5-phosphate transport via diffusion (extracellular to periplasm)
   Alpha-D-Ribose 5-phosphate [extracellular space] <-> Alpha-D-Ribose 5-phosphate [periplasm]
   Genes: YP_006118626.1 or YP_006119210.1 or YP_006119489.1 or YP_006119745.1 or YP_006120286.1 or YP_006120318.1 or YP_006120598.1

226. Raffinose transport transport via diffusion extracellular to periplasm
   Raffinose [extracellular space] <-> Raffinose [periplasm]
   Genes: YP_006118626.1 or YP_006118733.1 or YP_006119210.1 or YP_006119489.1 or YP_006119552.1 or YP_006119745.1 or YP_006119985.1 or YP_006120286.1 or YP_006120598.1

227. Ribose transport via diffusion (extracellular to periplasm)
   D-Ribose [extracellular space] <-> D-Ribose [periplasm]
   Genes: YP_006118626.1 or YP_006119210.1 or YP_006119489.1 or YP_006119745.1 or YP_006120286.1 or YP_006120318.1 or YP_006120598.1

228. L-rhamnose transport via diffusion (extracellular to periplasm)
   L-Rhamnose [extracellular space] <-> L-Rhamnose [periplasm]
   Genes: YP_006118626.1 or YP_006119210.1 or YP_006119489.1 or YP_006119745.1 or YP_006120286.1 or YP_006120318.1 or YP_006120598.1

229. D-sorbitol transport via diffusion (extracellular to periplasm)
   D-Sorbitol [extracellular space] <-> D-Sorbitol [periplasm]
   Genes: YP_006118626.1 or YP_006119210.1 or YP_006119489.1 or YP_006119745.1 or YP_006120286.1 or YP_006120318.1 or YP_006120598.1

230. L-serine transport via diffusion (extracellular to periplasm)
   L-Serine [extracellular space] <-> L-Serine [periplasm]
   Genes: YP_006118626.1 or YP_006119210.1 or YP_006119489.1 or YP_006119745.1 or YP_006120286.1 or YP_006120318.1 or YP_006120598.1

231. Shikimate transport via diffusion (extracellular to periplasm)
   Shikimate [extracellular space] <-> Shikimate [periplasm]
   Genes: YP_006118626.1 or YP_006119210.1 or YP_006119489.1 or YP_006119745.1 or YP_006120286.1 or YP_006120318.1 or YP_006120598.1

232. Sulfite transport via diffusion (extracellular to periplasm)
   Sulfite [extracellular space] <-> Sulfite [periplasm]
   Genes: YP_006118626.1 or YP_006119210.1 or YP_006119489.1 or YP_006119745.1 or YP_006120286.1 or YP_006120318.1 or YP_006120598.1 or YP_006121107.1 or YP_006121879.1

233. Sulfate transport via diffusion (extracellular to periplasm)
   Sulfate [extracellular space] <-> Sulfate [periplasm]
   Genes: YP_006118626.1 or YP_006119210.1 or YP_006119489.1 or YP_006119745.1 or YP_006120286.1 or YP_006120318.1 or YP_006120598.1 or YP_006121107.1 or YP_006121879.1

234. Spermidine transport via diffusion (extracellular to periplasm)
   Spermidine [extracellular space] <-> Spermidine [periplasm]
   Genes: YP_006118626.1 or YP_006119210.1 or YP_006119489.1 or YP_006119745.1 or YP_006120286.1 or YP_006120318.1 or YP_006120598.1

235. Succinate transport via diffusion (extracellular to periplasm)
   Succinate [extracellular space] <-> Succinate [periplasm]
   Genes: YP_006118626.1 or YP_006119210.1 or YP_006119489.1 or YP_006119745.1 or YP_006120286.1 or YP_006120318.1 or YP_006120598.1

236. Sucrose transport transport via diffusion (extracellular to periplasm)
   Sucrose [extracellular space] <-> Sucrose [periplasm]
   Genes: YP_006118626.1 or YP_006119210.1 or YP_006119489.1 or YP_006119745.1 or YP_006120286.1 or YP_006120598.1

237. Sucrose transport via permease
   Sucrose [periplasm] -> Sucrose [cytosol]
   Genes: YP_006120398.1

238. Sulfoaceate transport via diffusion (extracellular to periplasm)
   Sulfoacetate [extracellular space] <-> Sulfoacetate [periplasm]
   Genes: YP_006118626.1 or YP_006119210.1 or YP_006119489.1 or YP_006119745.1 or YP_006120286.1 or YP_006120318.1 or YP_006120598.1 or YP_006121107.1 or YP_006121879.1

239. D Tagatose transport via diffusion extracellular to periplasm
   D-Tagatose [extracellular space] <-> D-Tagatose [periplasm]
   Genes: YP_006118626.1 or YP_006118733.1 or YP_006119489.1 or YP_006119552.1 or YP_006119745.1 or YP_006120286.1 or YP_006120598.1

240. D-tartrate transport via diffusion (extracellular to periplasm)
   D-tartrate [extracellular space] <-> D-tartrate [periplasm]
   Genes: YP_006118626.1 or YP_006119210.1 or YP_006119489.1 or YP_006119745.1 or YP_006120286.1 or YP_006120598.1

241. Tartrate transport via diffusion (extracellular to periplasm)
   L-tartrate [extracellular space] <-> L-tartrate [periplasm]
   Genes: YP_006118626.1 or YP_006119210.1 or YP_006119489.1 or YP_006119745.1 or YP_006120286.1 or YP_006120318.1 or YP_006120598.1

242. Taurine transport via diffusion (extracellular to periplasm)
   Taurine [extracellular space] <-> Taurine [periplasm]
   Genes: YP_006118626.1 or YP_006119210.1 or YP_006119489.1 or YP_006119745.1 or YP_006120286.1 or YP_006120318.1 or YP_006120598.1 or YP_006121107.1 or YP_006121879.1

243. Thiocyanate transport via diffusion (extracellular to periplasm)
   Thiocyanate [extracellular space] <-> Thiocyanate [periplasm]
   Genes: YP_006118626.1 or YP_006119210.1 or YP_006119489.1 or YP_006119745.1 or YP_006120286.1 or YP_006120318.1 or YP_006120598.1

244. Tetrathionate transport via diffusion extracellular to periplasm
   Tetrathionate [extracellular space] <-> Tetrathionate [periplasm]
   Genes: YP_006118626.1 or YP_006118733.1 or YP_006119489.1 or YP_006119552.1 or YP_006119745.1 or YP_006120286.1 or YP_006120598.1

245. Thymidine transport via diffusion (extracellular to periplasm)
   Thymidine [extracellular space] <-> Thymidine [periplasm]
   Genes: YP_006118626.1 or YP_006119210.1 or YP_006119489.1 or YP_006119745.1 or YP_006120286.1 or YP_006120318.1 or YP_006120598.1

246. Thiamine transport via diffusion (extracellular to periplasm)
   Thiamin [extracellular space] <-> Thiamin [periplasm]
   Genes: YP_006118626.1 or YP_006119210.1 or YP_006119489.1 or YP_006119745.1 or YP_006120286.1 or YP_006120318.1 or YP_006120598.1

247. Phospho-L-threonine transport via diffusion (extracellular to periplasm)
   L-Threonine O-3-phosphate [extracellular space] <-> L-Threonine O-3-phosphate [periplasm]
   Genes: YP_006118626.1 or YP_006119210.1 or YP_006119489.1 or YP_006119745.1 or YP_006120286.1 or YP_006120318.1 or YP_006120598.1

248. L-threonine transport via diffusion (extracellular to periplasm)
   L-Threonine [extracellular space] <-> L-Threonine [periplasm]
   Genes: YP_006118626.1 or YP_006119210.1 or YP_006119489.1 or YP_006119745.1 or YP_006120286.1 or YP_006120318.1 or YP_006120598.1

249. Thymine transport via diffusion (extracellular to periplasm)
   Thymine [extracellular space] <-> Thymine [periplasm]
   Genes: YP_006118626.1 or YP_006119210.1 or YP_006119489.1 or YP_006119745.1 or YP_006120286.1 or YP_006120318.1 or YP_006120598.1

250. Trimethylamine N-oxide transport via diffusion (extracellular to periplasm)
   Trimethylamine N-oxide [extracellular space] <-> Trimethylamine N-oxide [periplasm]
   Genes: YP_006118626.1 or YP_006119210.1 or YP_006119489.1 or YP_006119745.1 or YP_006120286.1 or YP_006120318.1 or YP_006120598.1

251. Trimethylamine transport via diffusion (extracellular to periplasm)
   Trimethylamine [extracellular space] <-> Trimethylamine [periplasm]
   Genes: YP_006118626.1 or YP_006119210.1 or YP_006119489.1 or YP_006119745.1 or YP_006120286.1 or YP_006120318.1 or YP_006120598.1

252. Trehalose transport via diffusion (extracellular to periplasm)
   Trehalose [extracellular space] <-> Trehalose [periplasm]
   Genes: YP_006118626.1 or YP_006119210.1 or YP_006119489.1 or YP_006119745.1 or YP_006120286.1 or YP_006120318.1 or YP_006120598.1

253. L-tryptophan transport via diffusion (extracellular to periplasm)
   L-Tryptophan [extracellular space] <-> L-Tryptophan [periplasm]
   Genes: YP_006118626.1 or YP_006119210.1 or YP_006119489.1 or YP_006119745.1 or YP_006120286.1 or YP_006120318.1 or YP_006120598.1

254. Thiosulfate transport via diffusion (extracellular to periplasm)
   Thiosulfate [extracellular space] <-> Thiosulfate [periplasm]
   Genes: YP_006118626.1 or YP_006119210.1 or YP_006119489.1 or YP_006119745.1 or YP_006120286.1 or YP_006120318.1 or YP_006120598.1 or YP_006121107.1 or YP_006121879.1

255. Tetracycline transport via diffusion (extracellular to periplasm)
   Tetracycline [extracellular space] <-> Tetracycline [periplasm]
   Genes: YP_006118626.1 or YP_006119210.1 or YP_006119489.1 or YP_006119745.1 or YP_006120286.1 or YP_006120598.1

256. Tyramine transport via diffusion (extracellular to periplasm)
   Tyramine [extracellular space] <-> Tyramine [periplasm]
   Genes: YP_006118626.1 or YP_006119210.1 or YP_006119489.1 or YP_006119745.1 or YP_006120286.1 or YP_006120318.1 or YP_006120598.1

257. Phopho-L-tyrosine transport via diffusion (extracellular to periplasm)
   Phosphotyrosine [extracellular space] <-> Phosphotyrosine [periplasm]
   Genes: YP_006118626.1 or YP_006119210.1 or YP_006119489.1 or YP_006119745.1 or YP_006120286.1 or YP_006120318.1 or YP_006120598.1

258. L-tyrosine transport via diffusion (extracellular to periplasm)
   L-Tyrosine [extracellular space] <-> L-Tyrosine [periplasm]
   Genes: YP_006118626.1 or YP_006119210.1 or YP_006119489.1 or YP_006119745.1 or YP_006120286.1 or YP_006120318.1 or YP_006120598.1

259. UDP-N-acetyl-D-glucosamine transport via diffusion (extracellular to periplasm)
   UDP-N-acetyl-D-glucosamine [extracellular space] <-> UDP-N-acetyl-D-glucosamine [periplasm]
   Genes: YP_006118626.1 or YP_006119210.1 or YP_006119489.1 or YP_006119745.1 or YP_006120286.1 or YP_006120318.1 or YP_006120598.1

260. UDP-N-acetyl-D-galactosamine transport via diffusion (extracellular to periplasm)
   UDP-N-acetyl-D-galactosamine [extracellular space] <-> UDP-N-acetyl-D-galactosamine [periplasm]
   Genes: YP_006118626.1 or YP_006119210.1 or YP_006119489.1 or YP_006119745.1 or YP_006120286.1 or YP_006120318.1 or YP_006120598.1

261. UDPgalactose transport via diffusion (extracellular to periplasm)
   UDPgalactose [extracellular space] <-> UDPgalactose [periplasm]
   Genes: YP_006118626.1 or YP_006119210.1 or YP_006119489.1 or YP_006119745.1 or YP_006120286.1 or YP_006120318.1 or YP_006120598.1

262. UDP-D-glucuronate transport via diffusion (extracellular to periplasm)
   UDP-D-glucuronate [extracellular space] <-> UDP-D-glucuronate [periplasm]
   Genes: YP_006118626.1 or YP_006119210.1 or YP_006119489.1 or YP_006119745.1 or YP_006120286.1 or YP_006120318.1 or YP_006120598.1

263. UDPglucose transport via diffusion (extracellular to periplasm)
   UDPglucose [extracellular space] <-> UDPglucose [periplasm]
   Genes: YP_006118626.1 or YP_006119210.1 or YP_006119489.1 or YP_006119745.1 or YP_006120286.1 or YP_006120318.1 or YP_006120598.1

264. UMP transport via diffusion (extracellular to periplasm)
   UMP [extracellular space] <-> UMP [periplasm]
   Genes: YP_006118626.1 or YP_006119210.1 or YP_006119489.1 or YP_006119745.1 or YP_006120286.1 or YP_006120318.1 or YP_006120598.1

265. Uracil transport via diffusion (extracellular to periplasm)
   Uracil [extracellular space] <-> Uracil [periplasm]
   Genes: YP_006118626.1 or YP_006119210.1 or YP_006119489.1 or YP_006119745.1 or YP_006120286.1 or YP_006120318.1 or YP_006120598.1

266. Urea transport via diffusion (extracellular to periplasm)
   Urea [extracellular space] <-> Urea [periplasm]
   Genes: YP_006118626.1 or YP_006119210.1 or YP_006119489.1 or YP_006119745.1 or YP_006120286.1 or YP_006120318.1 or YP_006120598.1

267. L-valine transport via diffusion (extracellular to periplasm)
   L-Valine [extracellular space] <-> L-Valine [periplasm]
   Genes: YP_006118626.1 or YP_006119210.1 or YP_006119489.1 or YP_006119745.1 or YP_006120286.1 or YP_006120318.1 or YP_006120598.1 or YP_006121107.1 or YP_006121879.1

268. Xanthine transport via diffusion (extracellular to periplasm)
   Xanthine [extracellular space] <-> Xanthine [periplasm]
   Genes: YP_006118626.1 or YP_006119210.1 or YP_006119489.1 or YP_006119745.1 or YP_006120286.1 or YP_006120318.1 or YP_006120598.1

269. XMP transport via diffusion (extracellular to periplasm)
   Xanthosine 5'-phosphate [extracellular space] <-> Xanthosine 5'-phosphate [periplasm]
   Genes: YP_006118626.1 or YP_006119210.1 or YP_006119489.1 or YP_006119745.1 or YP_006120286.1 or YP_006120318.1 or YP_006120598.1

270. Xanthosine transport via diffusion (extracellular to periplasm)
   Xanthosine [extracellular space] <-> Xanthosine [periplasm]
   Genes: YP_006118626.1 or YP_006119210.1 or YP_006119489.1 or YP_006119745.1 or YP_006120286.1 or YP_006120318.1 or YP_006120598.1

271. D-xylose transport via diffusion (extracellular to periplasm)
   D-Xylose [extracellular space] <-> D-Xylose [periplasm]
   Genes: YP_006118626.1 or YP_006119210.1 or YP_006119489.1 or YP_006119745.1 or YP_006120286.1 or YP_006120318.1 or YP_006120598.1

272. L-xylulose transport via diffusion (extracellular to periplasm)
   L-Xylulose [extracellular space] <-> L-Xylulose [periplasm]
   Genes: YP_006118626.1 or YP_006119210.1 or YP_006119489.1 or YP_006119745.1 or YP_006120286.1 or YP_006120318.1 or YP_006120598.1

273. Zinc (Zn+2) transport via diffusion (extracellular to periplasm)
   Zinc [extracellular space] <-> Zinc [periplasm]
   Genes: YP_006118626.1 or YP_006119210.1 or YP_006119489.1 or YP_006119745.1 or YP_006120286.1 or YP_006120318.1 or YP_006120598.1 or YP_006121107.1 or YP_006121879.1

Subsystem: Transport, Outer Membrane Porin